Generated by homology with MetaCyc database (JunGeng/Microbiota-D3): sucrose degradation IV (sucrose phosphorylase)
Organism: Akkermansia muciniphila
3 reactions and 3 genes.

reaction | equation | compartment | EC | gene rule | PMID
fructokinase;ATP:D-fructose 6-phosphotransferase;manno(fructo)kinase | ATP + beta-D-fructofuranose -> ADP + beta-D-fructofuranose 6-phosphate + H+ | system | 2.7.1.4 | WP_031929976.1 | -
phosphohexose isomerase;phosphoglucose isomerase;glucose-6-phosphate isomerase;Glucose-6-phosphate isomerase;glucose 6-phosphate isomerase | D-glucose-6-phosphate <-> beta-D-fructofuranose 6-phosphate | system | 5.3.1.9 | WP_012421002.1 | -
phosphoglucomutase;alpha-phosphoglucomutase | alpha-D-glucopyranose 1-phosphate <-> D-glucose-6-phosphate | system | 5.4.2.2 | WP_042448559.1 | -